AGORA2 Escherichia coli DEC8D: Nucleotide interconversion
Organism: Escherichia coli DEC8D
81 reactions and 73 genes.

- 2,3-cyclic UMP(1-) + Water => 3-UMP(2-) + proton in the cytosol. 2,3-Cyclic UMP 3-nucleotidohydrolase (EC 3.1.4.16), encoded by ECDEC8D_RS01355. MetaNetX MNXR34.
- 2,3-Cyclic CMP + Water => 3-cmp + proton in the cytosol. 2,3-Cyclic CMP 3-nucleotidohydrolase (EC 3.1.4.16), encoded by ECDEC8D_RS01355. MetaNetX MNXR35.
- 2,3-Cyclic AMP + Water => 3-AMP(2-) + proton in the cytosol. 2,3-Cyclic AMP 3-nucleotidohydrolase (EC 3.1.4.16), encoded by ECDEC8D_RS01355. MetaNetX MNXR36.
- 2,3-Cyclic GMP + Water => 3-GMP + proton in the cytosol. 2,3-Cyclic GMP 3-nucleotidohydrolase (EC 3.1.4.16), encoded by ECDEC8D_RS01355. MetaNetX MNXR37.
- AMP + ATP <=> 2 ADP in the cytosol. Adenylate Kinase (EC 2.7.4.3), encoded by 868173.3.647_17.peg. Rhea 12976; KEGG R00127; MetaNetX MNXR95450.
- AMP + GTP <=> ADP + GDP in the cytosol. Adentylate Kinase (GTP) (EC 2.7.4.10, 2.7.4.4), encoded by 868173.3.647_17.peg. MetaNetX MNXR95452.
- ATP => 3,5-cyclic AMP(1-) + Diphosphate in the cytosol. Adenylate Cyclase (EC 4.6.1.1), encoded by (ECDEC8D_RS06935 or ECDEC8D_RS03295 or WP_000281681.1) or (WP_000281681.1 or ECDEC8D_RS06935 or ECDEC8D_RS03295). Rhea 15392; KEGG R00089; MetaNetX MNXR95444.
- 3,5-cyclic AMP(1-) + Water => AMP + proton in the cytosol. 3, 5-Cyclic-Nucleotide Phosphodiesterase (EC 3.1.4.17, 3.1.4.53), encoded by ECDEC8D_RS07035. Rhea 25280; KEGG R00191; MetaNetX MNXR95886.
- Adenosine + ATP => ADP + AMP + proton in the cytosol. Adenosine Kinase (EC 2.7.1.20, 2.7.1.74), encoded by ECDEC8D_RS24080 or WP_001269520.1. Rhea 20827; KEGG R00185; MetaNetX MNXR95456.
- ADPribose + Water => AMP + 2 proton + alpha-D-Ribose 5-phosphate in the cytosol. ADPribose Diphosphatase (EC 3.6.1.13), encoded by WP_000917117.1 or ECDEC8D_RS07025. MetaNetX MNXR95480.
- AMP + Water => Adenine + alpha-D-Ribose 5-phosphate in the cytosol. AMP nucleosidase (EC 3.2.2.4), encoded by WP_001060244.1 or ECDEC8D_RS12985. MetaNetX MNXR68363.
- Adenine + Water + proton => Hypoxanthine + Ammonium in the cytosol. adenine deaminase (EC 3.5.4.2), encoded by ECDEC8D_RS09370 or WP_001065695.1. Rhea 23691; KEGG R01244; MetaNetX MNXR95443.
- Water + Hypoxanthine + Nicotinamide adenine dinucleotide => proton + Nicotinamide adenine dinucleotide - reduced + Xanthine in the cytosol. hypoxanthine dehydrogenase (EC 1.17.1.4), encoded by ECDEC8D_RS22960 or ECDEC8D_RS07925 or ECDEC8D_RS07920 or ECDEC8D_RS07915. Rhea 24673; KEGG R01768; MetaNetX MNXR100747.
- hydrogenphosphate + xanthosine <=> alpha-D-Ribose 1-phosphate + Xanthine in the cytosol. Purine-Nucleoside Phosphorylase (Xanthosine) (EC 2.4.2.-, 2.4.2.1), encoded by ECDEC8D_RS24675 or ECDEC8D_RS10895 or (WP_000084573.1 or WP_000224879.1). Rhea 27641; KEGG R02297; MetaNetX MNXR103349.
- Adenosine + hydrogenphosphate <=> Adenine + alpha-D-Ribose 1-phosphate in the cytosol. Purine-Nucleoside Phosphorylase (Adenosine) (EC 2.4.2.1), encoded by ECDEC8D_RS24675 or ECDEC8D_RS10895 or (WP_000084573.1 or WP_000224879.1). Rhea 27645; KEGG R01561; MetaNetX MNXR103343.
- P(1),P(4)-bis(5-adenosyl) tetraphosphate(4-) + Water => 2 ADP + 2 proton in the cytosol. Ap4A hydrolase (EC 3.6.1.41), encoded by ECDEC8D_RS24335. MetaNetX MNXR734.
- Water + adenosine 3,5-bismonophosphate(4-) => AMP + hydrogenphosphate in the cytosol. 3, 5-Bisphosphate Nucleotidase (EC 3.1.3.7, 3.1.3.97), encoded by ECDEC8D_RS01360. Rhea 10043; KEGG R00188; MetaNetX MNXR96321.
- 3,5-Cyclic nucleotide + Water <=> Nucleoside 5-phosphate in the cytosol. 3,5-Cyclic-nucleotide 5-nucleotidohydrolase, encoded by ECDEC8D_RS07035.
- ATP + Cytidine => ADP + CMP + proton in the cytosol. ATPcytidine 5-Phosphotransferase (EC 2.7.1.213, 2.7.1.48), encoded by ECDEC8D_RS12620 or WP_001295424.1 or (ECDEC8D_RS08285 or WP_000808376.1). Rhea 24677; KEGG R00513; MetaNetX MNXR97041.
- Cytidine + GTP => CMP + GDP + proton in the cytosol. cytidine kinase (GTP) (EC 2.7.1.213, 2.7.1.48), encoded by ECDEC8D_RS12620 or WP_001295424.1 or (ECDEC8D_RS08285 or WP_000808376.1). Rhea 28165; KEGG R00517; MetaNetX MNXR97042.
- ATP + CMP <=> ADP + CDP in the cytosol. Cytidylate Kinase (CMP) (EC 2.7.4.14, 2.7.4.25), encoded by ECDEC8D_RS19025 or WP_000125016.1. Rhea 11603; KEGG R00512; MetaNetX MNXR97047.
- AMP + CTP <=> ADP + CDP in the cytosol. adenylate kinase (CTP), encoded by 868173.3.647_17.peg.
- ATP + CDP <=> ADP + CTP in the cytosol. Nucleoside-Diphosphate Kinase (ATP:CDP) (EC 2.7.4.6), encoded by ECDEC8D_RS10370 or WP_000963837.1. Rhea 25240; KEGG R00570; MetaNetX MNXR101936.
- CTP + Water + proton => Ammonium + UTP in the cytosol. dCTP deaminase (EC 3.5.4.13), encoded by WP_001234767.1 or ECDEC8D_RS12625. MetaNetX MNXR82167.
- ATP + Ammonium + UTP => ADP + CTP + 2 proton + hydrogenphosphate in the cytosol. CTP Synthase (NH3) (EC 6.3.4.2), encoded by ECDEC8D_RS08395 or (ECDEC8D_RS06085 or WP_000207685.1). Rhea 16600; KEGG R00571; MetaNetX MNXR96944.
- CTP + Reduced thioredoxin => dCTP + Water + Oxidized thioredoxin in the cytosol. ribonucleoside-triphosphate reductase (CTP) (EC 1.17.4.2), encoded by ECDEC8D_RS00745. KEGG R02022; MetaNetX MNXR104076.
- AMP + dCTP <=> ADP + dCDP in the cytosol. adenylate kinase (dCTP), encoded by 868173.3.647_17.peg.
- ATP + dCMP <=> ADP + dCDP in the cytosol. Cytidylate Kinase (dCMP) (EC 2.7.4.13, 2.7.4.14, 2.7.4.25), encoded by WP_000125016.1 or ECDEC8D_RS19025. Rhea 25097; KEGG R01665; MetaNetX MNXR97053.
- ATP + dCDP <=> ADP + dCTP in the cytosol. Nucleoside-Diphosphate Kinase (ATP:dCDP) (EC 2.7.4.6), encoded by ECDEC8D_RS10370 or WP_000963837.1. Rhea 27681; KEGG R02326; MetaNetX MNXR101939.
- dCTP + Water + proton => dUTP + Ammonium in the cytosol. dCTP deaminase (EC 3.5.4.13), encoded by WP_001234767.1 or ECDEC8D_RS12625. Rhea 22683; KEGG R02325; MetaNetX MNXR97201.
- AMP + dUTP <=> ADP + dUDP in the cytosol. adenylate kinase (dUTP), encoded by 868173.3.647_17.peg.
- ATP + dUDP <=> ADP + dUTP in the cytosol. Nucleoside-Diphosphate Kinase (ATP:dUDP) (EC 2.7.4.6), encoded by ECDEC8D_RS10370 or WP_000963837.1. Rhea 28585; KEGG R02331; MetaNetX MNXR101938.
- ATP + dUMP <=> ADP + dUDP in the cytosol. ATP:dUMP Phosphotransferase (EC 3.2.1.18), encoded by ECDEC8D_RS03755 or WP_001295237.1. MetaNetX MNXR70065.
- Cytidine + UTP => CMP + proton + UDP in the cytosol. UTPcytidine 5-phosphotransferase (EC 2.7.1.48), encoded by ECDEC8D_RS12620 or WP_001295424.1 or (WP_000808376.1 or ECDEC8D_RS08285). MetaNetX MNXR73672.
- ATP + UDP <=> ADP + UTP in the cytosol. Nucleoside-Diphosphate Kinase (ATP:UDP) (EC 2.7.4.6), encoded by 868173.3.3260_16.peg. Rhea 25101; KEGG R00156; MetaNetX MNXR101935.
- Reduced thioredoxin + UTP => dUTP + Water + Oxidized thioredoxin in the cytosol. ribonucleoside-triphosphate reductase (UTP) (EC 1.17.4.2), encoded by ECDEC8D_RS00745. KEGG R02023; MetaNetX MNXR104079.
- AMP + UTP <=> ADP + UDP in the cytosol. Uridine triphosphate:AMP phosphotransferase (EC 2.7.4.10), encoded by 868173.3.647_17.peg. MetaNetX MNXR73615.
- CDP + Reduced thioredoxin => dCDP + Water + Oxidized thioredoxin in the cytosol. Ribonucleoside-Diphosphate Reductase (CDP) (EC 1.17.4.1), encoded by ECDEC8D_RS11745 or (ECDEC8D_RS08955 and ECDEC8D_RS08945 and ECDEC8D_RS08950) or ECDEC8D_RS11750. KEGG R02024; MetaNetX MNXR104064.
- 2-deoxyadenosine + Water + proton => Deoxyinosine + Ammonium in the cytosol. Deoxyadenosine Deaminase (EC 3.5.4.4), encoded by ECDEC8D_RS15260 or WP_000640717.1. Rhea 28193; KEGG R02556; MetaNetX MNXR97076.
- ATP + dGMP <=> ADP + dGDP in the cytosol. Deoxyguanylate Kinase (dGMP:ATP) (EC 2.7.4.12, 2.7.4.13, 2.7.4.8), encoded by (WP_001295237.1 or ECDEC8D_RS03755) or (WP_001295237.1 or ECDEC8D_RS03755). Rhea 12700; KEGG R02090; MetaNetX MNXR97320.
- AMP + dGTP <=> ADP + dGDP in the cytosol. adenylate kinase (dGTP), encoded by 868173.3.647_17.peg.
- ATP + dGDP <=> ADP + dGTP in the cytosol. Nucleoside-Diphosphate Kinase (ATP:dGDP) (EC 2.7.4.6), encoded by ECDEC8D_RS10370 or WP_000963837.1. Rhea 27693; KEGG R01857; MetaNetX MNXR96118.
- dGTP + Water => Deoxyguanosine + triphosphate(5-) in the cytosol. Nucleoside triphosphate tripolyhydrolase (EC 3.1.5.1), encoded by WP_000057067.1. MetaNetX MNXR69563.
- AMP + triphosphate(5-) <=> ADP + Diphosphate in the cytosol. adenylate kinase (Inorganic triphosphate) (EC 2.7.4.3), encoded by WP_001220233.1 or ECDEC8D_RS22055. MetaNetX MNXR480.
- ATP + Deoxyuridine => ADP + dUMP + proton in the cytosol. Deoxyuridine Kinase (ATP:Deoxyuridine) (EC 2.7.1.145, 2.7.1.21), encoded by (WP_000068079.1 or ECDEC8D_RS17080) or WP_001173673.1. Rhea 28209; KEGG R02099; MetaNetX MNXR97817.
- dUMP + 5,10-Methylenetetrahydrofolate => 7,8-Dihydrofolate + dTMP in the cytosol. Thymidylate Synthase (EC 2.1.1.45), encoded by 868173.3.3741_20.peg. KEGG R02101; MetaNetX MNXR104889.
- ATP + dTMP => ADP + dTDP in the cytosol. DTMP Kinase (EC 2.7.4.12, 2.7.4.13, 2.7.4.9), encoded by WP_001257000.1 or ECDEC8D_RS17890. Rhea 13520; KEGG R02094; MetaNetX MNXR97804.
- AMP + dTTP <=> ADP + dTDP in the cytosol. adenylate kinase (dTTP), encoded by 868173.3.647_17.peg.
- ATP + dTDP <=> ADP + dTTP in the cytosol. Nucleoside-Diphosphate Kinase (ATP:dTDP) (EC 2.7.4.6), encoded by ECDEC8D_RS10370 or WP_000963837.1. Rhea 27685; KEGG R02093; MetaNetX MNXR101937.
- Deoxyuridine + hydrogenphosphate <=> 2-Deoxy-D-ribose 1-phosphate + uracil in the cytosol. Deoxyuridine Phosphorylase (EC 2.4.2.1, 2.4.2.2, 2.4.2.3, 2.4.2.4), encoded by ECDEC8D_RS24675 or (WP_000084573.1 or WP_000224879.1). Rhea 22827; KEGG R02484; MetaNetX MNXR97818.
- Guanosine + Water => Guanine + D-ribose in the cytosol. Guanosine ribohydrolase (EC 3.2.2.1), encoded by ECDEC8D_RS12180 or ECDEC8D_RS24455. MetaNetX MNXR69180.
- ATP + Guanosine => ADP + GMP + proton in the cytosol. guanosine kinase (EC 2.7.1.73), encoded by ECDEC8D_RS22040. MetaNetX MNXR2817.
- ATP + GMP <=> ADP + GDP in the cytosol. Guanylate Kinase (GMP:ATP) (EC 2.7.4.8), encoded by (WP_001295237.1 or ECDEC8D_RS03755) or (ECDEC8D_RS03755 or WP_001295237.1). Rhea 20783; KEGG R00332; MetaNetX MNXR100144.
- dATP + GMP <=> dADP + GDP in the cytosol. guanylate kinase (GMPdATP) (EC 2.7.4.8), encoded by ECDEC8D_RS03755 or WP_001295237.1. MetaNetX MNXR69139.
- AMP + dATP <=> ADP + dADP in the cytosol. adenylate kinase (dATP), encoded by 868173.3.647_17.peg.
- ATP + dADP <=> ADP + dATP in the cytosol. Nucleoside-Diphosphate Kinase (ATP:dADP) (EC 2.7.4.6), encoded by ECDEC8D_RS10370 or WP_000963837.1. Rhea 27677; KEGG R01137; MetaNetX MNXR101940.
- ATP + dAMP(2-) <=> ADP + dADP in the cytosol. ATP:AMP Phosphotransferase Ec:2.7.4.11, encoded by WP_001220233.1 or ECDEC8D_RS22055. MetaNetX MNXR68634.
- GMP + 2 proton + Nicotinamide adenine dinucleotide phosphate - reduced => IMP + Nicotinamide adenine dinucleotide phosphate + Ammonium in the cytosol. GMP Reductase (EC 1.7.1.7), encoded by 868173.3.213.peg. Rhea 17188; KEGG R01134; MetaNetX MNXR100382.
- L-aspartate + GTP + IMP => N6-(1,2-Dicarboxyethyl)-AMP + GDP + 2 proton + hydrogenphosphate in the cytosol. Adenylosuccinate Synthase (EC 6.3.4.4), encoded by 868173.3.5257.peg. Rhea 15756; KEGG R01135; MetaNetX MNXR95495.
- Water + IMP + Nicotinamide adenine dinucleotide => proton + Nicotinamide adenine dinucleotide - reduced + Xanthosine 5-phosphate in the cytosol. IMP Dehydrogenase (EC 1.1.1.205), encoded by 868173.3.3248_19.peg. Rhea 11711; KEGG R01130; MetaNetX MNXR100830.
- ATP + L-glutamine + Water + Xanthosine 5-phosphate => AMP + L-glutamate + GMP + 2 proton + Diphosphate in the cytosol. GMP Synthase (EC 6.3.5.2), encoded by 868173.3.3249_17.peg. Rhea 11683; KEGG R01231; MetaNetX MNXR100384.
- Guanosine 3-diphosphate 5-triphosphate + Water => proton + hydrogenphosphate + Guanosine 3,5-bis(diphosphate) in the cytosol. guanosine-5-triphosphate,3-diphosphate diphosphatase (EC 3.6.1.40), encoded by WP_001299253.1 or ECDEC8D_RS03430. MetaNetX MNXR69191.
- Water + Guanosine 3,5-bis(diphosphate) => GDP + Diphosphate in the cytosol. guanosine-3,5-bis(diphosphate) 3-diphosphatase (EC 3.1.7.2), encoded by ECDEC8D_RS08380 or ECDEC8D_RS03745. MetaNetX MNXR69771.
- Water + Inosine => Hypoxanthine + D-ribose in the cytosol. Inosine hydrolase (EC 3.2.2.8), encoded by (ECDEC8D_RS24455 or ECDEC8D_RS12180) or WP_000697109.1. MetaNetX MNXR69281.
- ATP + GDP <=> ADP + GTP in the cytosol. Nucleoside-Diphosphate Kinase (ATP:GDP) (EC 2.7.4.6), encoded by ECDEC8D_RS10370 or WP_000963837.1. Rhea 27689; KEGG R00330; MetaNetX MNXR96119.
- ATP + dIDP <=> ADP + dITP(4-) in the cytosol. Nucleoside-Diphosphate Kinase (ATP:DIDP) (EC 2.7.4.6), encoded by WP_000963837.1. Rhea 30942; KEGG R03530; MetaNetX MNXR101934.
- ATP + Nucleoside phosphate <=> ADP + Nucleoside diphosphate in the cytosol. ATP:nucleoside-phosphate phosphotransferase, encoded by WP_001295237.1 or ECDEC8D_RS03755.
- 3,5-cyclic GMP(1-) + Water => GMP + proton in the cytosol. 3, 5-Cyclic-Nucleotide Phosphodiesterase (EC 3.1.4.17, 3.1.4.35), encoded by ECDEC8D_RS07035. Rhea 16960; KEGG R01234; MetaNetX MNXR100078.
- ADP + Reduced thioredoxin => dADP + Water + Oxidized thioredoxin in the cytosol. Ribonucleoside-Diphosphate Reductase (ADP) (EC 1.17.4.1), encoded by ECDEC8D_RS11745 or (ECDEC8D_RS08950 and ECDEC8D_RS08955 and ECDEC8D_RS08945) or ECDEC8D_RS11750. KEGG R02017; MetaNetX MNXR104060.
- GDP + Reduced thioredoxin => dGDP + Water + Oxidized thioredoxin in the cytosol. Ribonucleoside-Diphosphate Reductase (GDP) (EC 1.17.4.1), encoded by ECDEC8D_RS11745 or (ECDEC8D_RS08950 and ECDEC8D_RS08945 and ECDEC8D_RS08955) or ECDEC8D_RS11750. KEGG R02019; MetaNetX MNXR104062.
- Reduced thioredoxin + UDP => dUDP + Water + Oxidized thioredoxin in the cytosol. Ribonucleoside-Diphosphate Reductase (UDP) (EC 1.17.4.1), encoded by ECDEC8D_RS11745 or (ECDEC8D_RS08945 and ECDEC8D_RS08955 and ECDEC8D_RS08950) or ECDEC8D_RS11750. KEGG R02018; MetaNetX MNXR104066.
- ATP + Reduced thioredoxin => dATP + Water + Oxidized thioredoxin in the cytosol. ribonucleoside-triphosphate reductase (ATP) (EC 1.17.4.2), encoded by ECDEC8D_RS00745. KEGG R02014; MetaNetX MNXR104070.
- GTP + Reduced thioredoxin => dGTP + Water + Oxidized thioredoxin in the cytosol. ribonucleoside-triphosphate reductase (GTP) (EC 1.17.4.2), encoded by ECDEC8D_RS00745. KEGG R02020; MetaNetX MNXR104073.
- ATP + proton + sulfate => 5-adenylyl sulfate(2-) + Diphosphate in the cytosol. Sulfate Adenylyltransferase (EC 2.7.7.4), encoded by 868173.3.3650_9.peg or 868173.3.3651_10.peg. KEGG R00529; MetaNetX MNXR104240.
- 5-adenylyl sulfate(2-) + ATP => ADP + proton + Phosphoadenosine phosphosulfate in the cytosol. Adenylyl-Sulfate Kinase (EC 2.7.1.25), encoded by 868173.3.3649.peg. Rhea 24155; KEGG R00509; MetaNetX MNXR95159.
- ATP + Thymidine => ADP + dTMP + proton in the cytosol. Thymidine Kinase (ATP:Thymidine) (EC 2.7.1.145, 2.7.1.21), encoded by (WP_000068079.1 or ECDEC8D_RS17080) or WP_001173673.1. KEGG R01567; MetaNetX MNXR104885.
- ATP + UMP <=> ADP + UDP in the cytosol. UMP Kinase (EC 2.7.4.14, 2.7.4.22, 2.7.4.4), encoded by (WP_001220233.1 or ECDEC8D_RS22055) or (ECDEC8D_RS03755 or WP_001295237.1). KEGG R00158; MetaNetX MNXR105118.
- Guanosine + Water + proton <=> Ammonium + xanthosine in the cytosol. Guanosine Aminohydrolase (EC 3.5.4.15), encoded by ECDEC8D_RS12785. KEGG R02145; MetaNetX MNXR105466.
- Water + xanthosine => D-ribose + Xanthine in the cytosol. Xanthosine hydrolase (EC 3.2.2.8), encoded by ECDEC8D_RS24455 or ECDEC8D_RS12180. MetaNetX MNXR70077.
- Cytidine + ITP(3-) => CMP + proton + IDP(3-) in the cytosol. ITPcytidine 5-phosphotransferase (EC 2.7.4.14), encoded by (WP_000125016.1 or ECDEC8D_RS19025) or (ECDEC8D_RS08285 or WP_000808376.1). MetaNetX MNXR73711.
- ATP + IDP(3-) <=> ADP + ITP(3-) in the cytosol. Nucleoside-Diphosphate Kinase (ATP:IDP) (EC 2.7.4.6), encoded by ECDEC8D_RS10370 or WP_000963837.1. Rhea 30350; KEGG R00722; MetaNetX MNXR101941.